AGORA2 Helicobacter pylori Hp H 10: Nucleotide interconversion
Organism: Helicobacter pylori Hp H 10
52 reactions and 29 genes.
Reactions are grouped by the subsystem they have in other AGORA2 strains.

reaction | equation | compartment | EC | gene rule | PMID
23PDE2: 2,3-Cyclic UMP 3-nucleotidohydrolase | 2,3-cyclic UMP(1-) + H2O => 3-UMP(2-) + H+ | cytoplasm | 3.1.4.16 | AYS21_RS00880 or WP_000733549.1 | -
23PDE4: 2,3-Cyclic CMP 3-nucleotidohydrolase | 2,3-Cyclic CMP + H2O => 3-cmp + H+ | cytoplasm | 3.1.4.16 | WP_000733549.1 or AYS21_RS00880 | -
23PDE7: 2,3-Cyclic AMP 3-nucleotidohydrolase | 2,3-Cyclic AMP + H2O => 3-AMP(2-) + H+ | cytoplasm | 3.1.4.16 | WP_000733549.1 or AYS21_RS00880 | -
23PDE9: 2,3-Cyclic GMP 3-nucleotidohydrolase | 2,3-Cyclic GMP + H2O => 3-GMP + H+ | cytoplasm | 3.1.4.16 | AYS21_RS00880 or WP_000733549.1 | -
ADK1: Adenylate Kinase | AMP + ATP <=> 2 ADP | cytoplasm | 2.7.4.3 | 992063.3.779_17.peg | -
ADK2: adenylate kinase (Inorganic triphosphate) | AMP + triphosphate(5-) <=> ADP + Diphosphate | cytoplasm | 2.7.4.3 | AYS21_RS03845 or WP_000811247.1 | -
ADK3: Adentylate Kinase (GTP) | AMP + GTP <=> ADP + GDP | cytoplasm | 2.7.4.10, 2.7.4.4 | 992063.3.779_17.peg | -
ADNK1: Adenosine Kinase | Adenosine + ATP => ADP + AMP + H+ | cytoplasm | 2.7.1.20, 2.7.1.74 | WP_000601317.1 or AYS21_RS04920 | -
BPNT: 3, 5-Bisphosphate Nucleotidase | H2O + adenosine 3,5-bismonophosphate(4-) => AMP + phosphate | cytoplasm | 3.1.3.7, 3.1.3.97 | - | -
CYTK1: Cytidylate Kinase (CMP) | ATP + CMP <=> ADP + CDP | cytoplasm | 2.7.4.14, 2.7.4.25 | - | -
ADK5: adenylate kinase (CTP) | AMP + CTP <=> ADP + CDP | cytoplasm | - | 992063.3.779_17.peg | -
NDPK3: Nucleoside-Diphosphate Kinase (ATP:CDP) | ATP + CDP <=> ADP + CTP | cytoplasm | 2.7.4.6 | AYS21_RS01350 or WP_000813751.1 | -
DCTPD2: dCTP deaminase | CTP + H2O + H+ => Ammonium + UTP | cytoplasm | 3.5.4.13 | WP_000523105.1 or AYS21_RS02855 | -
CTPS1: CTP Synthase (NH3) | ATP + Ammonium + UTP => ADP + CTP + 2 H+ + phosphate | cytoplasm | 6.3.4.2 | AYS21_RS02085 | -
NDPK2: Nucleoside-Diphosphate Kinase (ATP:UDP) | ATP + UDP <=> ADP + UTP | cytoplasm | 2.7.4.6 | 992063.3.282_16.peg | -
UTPATPT: Uridine triphosphate:AMP phosphotransferase | AMP + UTP <=> ADP + UDP | cytoplasm | 2.7.4.10 | 992063.3.779_17.peg | -
RNDR3: Ribonucleoside-Diphosphate Reductase (CDP) | CDP + Reduced thioredoxin => dCDP + H2O + Oxidized thioredoxin | cytoplasm | 1.17.4.1 | AYS21_RS02815 or AYS21_RS04145 | -
ADK8: adenylate kinase (dCTP) | AMP + dCTP <=> ADP + dCDP | cytoplasm | - | 992063.3.779_17.peg | -
NDPK7: Nucleoside-Diphosphate Kinase (ATP:dCDP) | ATP + dCDP <=> ADP + dCTP | cytoplasm | 2.7.4.6 | AYS21_RS01350 or WP_000813751.1 | -
DCTPD: dCTP deaminase | dCTP + H2O + H+ => dUTP + Ammonium | cytoplasm | 3.5.4.13 | WP_000523105.1 or AYS21_RS02855 | -
ADK11: adenylate kinase (dUTP) | AMP + dUTP <=> ADP + dUDP | cytoplasm | - | 992063.3.779_17.peg | -
NDPK6: Nucleoside-Diphosphate Kinase (ATP:dUDP) | ATP + dUDP <=> ADP + dUTP | cytoplasm | 2.7.4.6 | AYS21_RS01350 or WP_000813751.1 | -
URIDK3: ATP:dUMP Phosphotransferase | ATP + dUMP <=> ADP + dUDP | cytoplasm | 3.2.1.18 | WP_001058030.1 or AYS21_RS01980 or WP_000289695.1 | -
DGK1: Deoxyguanylate Kinase (dGMP:ATP) | ATP + dGMP <=> ADP + dGDP | cytoplasm | 2.7.4.12, 2.7.4.13, 2.7.4.8 | AYS21_RS01980 or WP_001058030.1 or WP_001058030.1 or AYS21_RS01980 | -
ADK9: adenylate kinase (dGTP) | AMP + dGTP <=> ADP + dGDP | cytoplasm | - | 992063.3.779_17.peg | -
NDPK5: Nucleoside-Diphosphate Kinase (ATP:dGDP) | ATP + dGDP <=> ADP + dGTP | cytoplasm | 2.7.4.6 | AYS21_RS01350 or WP_000813751.1 | -
DURIPP: Deoxyuridine Phosphorylase | Deoxyuridine + phosphate <=> 2-Deoxy-D-ribose 1-phosphate + uracil | cytoplasm | 2.4.2.1, 2.4.2.2, 2.4.2.3, 2.4.2.4 | AYS21_RS06150 or WP_000187747.1 or WP_000922992.1 or WP_000725480.1 | -
NDPK1: Nucleoside-Diphosphate Kinase (ATP:GDP) | ATP + GDP <=> ADP + GTP | cytoplasm | 2.7.4.6 | AYS21_RS01350 or WP_000813751.1 | -
NDPK10: Nucleoside-Diphosphate Kinase (ATP:DIDP) | ATP + dIDP <=> ADP + dITP(4-) | cytoplasm | 2.7.4.6 | WP_000813751.1 | -
NDPK9: Nucleoside-Diphosphate Kinase (ATP:IDP) | ATP + IDP(3-) <=> ADP + ITP(3-) | cytoplasm | 2.7.4.6 | AYS21_RS01350 or WP_000813751.1 | -
NPPH: ATP:nucleoside-phosphate phosphotransferase | ATP + Nucleoside phosphate <=> ADP + Nucleoside diphosphate | cytoplasm | - | WP_001058030.1 or AYS21_RS01980 | -
PPGPPDP: guanosine-3,5-bis(diphosphate) 3-diphosphatase | H2O + Guanosine 3,5-bis(diphosphate) => GDP + Diphosphate | cytoplasm | 3.1.7.2 | AYS21_RS04625 | -
PUNP1: Purine-Nucleoside Phosphorylase (Adenosine) | Adenosine + phosphate <=> Adenine + alpha-D-Ribose 1-phosphate | cytoplasm | 2.4.2.1 | AYS21_RS06150 or WP_000725480.1 or WP_000922992.1 or WP_000187747.1 | -
PUNP7: Purine-Nucleoside Phosphorylase (Xanthosine) | phosphate + xanthosine <=> alpha-D-Ribose 1-phosphate + Xanthine | cytoplasm | 2.4.2.-, 2.4.2.1 | AYS21_RS06150 or WP_000725480.1 or WP_000187747.1 or WP_000922992.1 | -
RNDR1: Ribonucleoside-Diphosphate Reductase (ADP) | ADP + Reduced thioredoxin => dADP + H2O + Oxidized thioredoxin | cytoplasm | 1.17.4.1 | AYS21_RS02815 or AYS21_RS04145 | -
ADK7: adenylate kinase (dATP) | AMP + dATP <=> ADP + dADP | cytoplasm | - | 992063.3.779_17.peg | -
GK2: guanylate kinase (GMPdATP) | dATP + GMP <=> dADP + GDP | cytoplasm | 2.7.4.8 | WP_001058030.1 or AYS21_RS01980 | -
NDPK8: Nucleoside-Diphosphate Kinase (ATP:dADP) | ATP + dADP <=> ADP + dATP | cytoplasm | 2.7.4.6 | AYS21_RS01350 or WP_000813751.1 | -
r0345: ATP:AMP Phosphotransferase Ec:2.7.4.11 | ATP + dAMP(2-) <=> ADP + dADP | cytoplasm | 2.7.4.11 | AYS21_RS03845 or WP_000811247.1 | -
RNDR2: Ribonucleoside-Diphosphate Reductase (GDP) | GDP + Reduced thioredoxin => dGDP + H2O + Oxidized thioredoxin | cytoplasm | 1.17.4.1 | AYS21_RS02815 or AYS21_RS04145 | -
RNDR4: Ribonucleoside-Diphosphate Reductase (UDP) | Reduced thioredoxin + UDP => dUDP + H2O + Oxidized thioredoxin | cytoplasm | 1.17.4.1 | AYS21_RS02815 or AYS21_RS04145 | -
SADT: Sulfate Adenylyltransferase | ATP + H+ + sulfate => 5-adenylyl sulfate(2-) + Diphosphate | cytoplasm | 2.7.7.4 | 992063.3.981_11.peg | -
TMDS: Thymidylate Synthase | dUMP + 5,10-Methylenetetrahydrofolate => 7,8-Dihydrofolate + dTMP | cytoplasm | 2.1.1.45 | - | -
DTMPK: DTMP Kinase | ATP + dTMP => ADP + dTDP | cytoplasm | 2.7.4.12, 2.7.4.13, 2.7.4.9 | AYS21_RS07630 or WP_000289695.1 | -
ADK10: adenylate kinase (dTTP) | AMP + dTTP <=> ADP + dTDP | cytoplasm | - | 992063.3.779_17.peg | -
NDPK4: Nucleoside-Diphosphate Kinase (ATP:dTDP) | ATP + dTDP <=> ADP + dTTP | cytoplasm | 2.7.4.6 | AYS21_RS01350 or WP_000813751.1 | -
UMPK: UMP Kinase | ATP + UMP <=> ADP + UDP | cytoplasm | 2.7.4.14, 2.7.4.22, 2.7.4.4 | WP_000811247.1 or AYS21_RS03845 or AYS21_RS01980 or WP_001058030.1 | -
ADSS: Adenylosuccinate Synthase | L-aspartate + GTP + IMP => N6-(1,2-Dicarboxyethyl)-AMP + GDP + 2 H+ + phosphate | cytoplasm | 6.3.4.4 | 992063.3.343.peg | -
GK1: Guanylate Kinase (GMP:ATP) | ATP + GMP <=> ADP + GDP | cytoplasm | 2.7.4.8 | AYS21_RS01980 or WP_001058030.1 or AYS21_RS01980 or WP_001058030.1 | -
GMPR: GMP Reductase | GMP + 2 H+ + NADPH => IMP + NADP+ + Ammonium | cytoplasm | 1.7.1.7 | 992063.3.1022.peg | -
IMPD: IMP Dehydrogenase | H2O + IMP + NAD+ => H+ + NADH + Xanthosine 5-phosphate | cytoplasm | 1.1.1.205 | 992063.3.624_19.peg | -
GMPS2: GMP Synthase | ATP + L-glutamine + H2O + Xanthosine 5-phosphate => AMP + L-glutamate + GMP + 2 H+ + Diphosphate | cytoplasm | 6.3.5.2 | 992063.3.999_17.peg | -